A KEGG organism pathway
Organism: Modestobacter italicus (Prokaryotes > Bacteria > Actinomycetota > Modestobacter) (part 1 of 2)
Genes are placed on KEGG's reference pathway by orthology. The organism may not use every step.

[Reaction sequence 1]
1) Cob(II)yrinate a,c diamide => Adenosyl cobyrinate a,c diamide. 2 ATP + 2 Cob(II)yrinate a,c diamide + [Reduced NADPH---hemoprotein reductase] <=> 2 Triphosphate + 2 Adenosyl cobyrinate a,c diamide + [Oxidized NADPH---hemoprotein reductase] (R12184, EC 2.5.1.17). Catalysed by cob(I)alamin adenosyltransferase: MODMU_4535; cob(I)alamin adenosyltransferase: cobO (MODMU_0625).
2) Adenosyl cobyrinate a,c diamide => Adenosyl cobyrinate hexaamide. Adenosyl cobyrinate a,c diamide + 4 L-Glutamine + 4 ATP + 4 H2O <=> Adenosyl cobyrinate hexaamide + 4 L-Glutamate + 4 Orthophosphate + 4 ADP (R05225, EC 6.3.5.10). Catalysed by adenosylcobyric acid synthase: cobQ (MODMU_0638).
3) Adenosyl cobyrinate hexaamide => Adenosyl cobinamide. ATP + Adenosyl cobyrinate hexaamide + (R)-1-Aminopropan-2-ol <=> ADP + Orthophosphate + Adenosyl cobinamide (R07302, EC 6.3.1.10). Catalysed by adenosylcobinamide-phosphate synthase: cobD (MODMU_0642).
4) Adenosyl cobinamide => Adenosyl cobinamide phosphate. Adenosyl cobinamide + ATP <=> Adenosyl cobinamide phosphate + ADP (R05221, EC 2.7.1.156). Catalysed by adenosylcobinamide kinase / adenosylcobinamide-phosphate guanylyltransferase: cobU (MODMU_0670). Alternatively: Adenosyl cobinamide + GTP <=> Adenosyl cobinamide phosphate + GDP (R06558, EC 2.7.1.156). Catalysed by adenosylcobinamide kinase / adenosylcobinamide-phosphate guanylyltransferase: cobU.
- Alternative to steps 3-4: Adenosyl cobyrinate hexaamide => Adenosyl cobinamide phosphate. Adenosyl cobyrinate hexaamide + D-1-Aminopropan-2-ol O-phosphate + ATP <=> Adenosyl cobinamide phosphate + ADP + Orthophosphate (R06529, EC 6.3.1.10). Catalysed by adenosylcobinamide-phosphate synthase: cobD.
5) Adenosyl cobinamide phosphate => Adenosine-GDP-cobinamide. Adenosyl cobinamide phosphate + GTP <=> Adenosine-GDP-cobinamide + Diphosphate (R05222, EC 2.7.7.62). Catalysed by adenosylcobinamide kinase / adenosylcobinamide-phosphate guanylyltransferase: cobU.
6) New starting compound: Dimethylbenzimidazole => N1-(5-Phospho-alpha-D-ribosyl)-5,6-dimethylbenzimidazole. Nicotinate D-ribonucleotide + Dimethylbenzimidazole <=> Nicotinate + N1-(5-Phospho-alpha-D-ribosyl)-5,6-dimethylbenzimidazole + H+ (R04148, EC 2.4.2.21). Catalysed by nicotinate-nucleotide--dimethylbenzimidazole phosphoribosyltransferase: cobT (MODMU_0618).
7) N1-(5-Phospho-alpha-D-ribosyl)-5,6-dimethylbenzimidazole => alpha-Ribazole. N1-(5-Phospho-alpha-D-ribosyl)-5,6-dimethylbenzimidazole + H2O <=> alpha-Ribazole + Orthophosphate (R04594, EC 3.1.3.73). Catalysed by ribonuclease H / adenosylcobalamin/alpha-ribazole phosphatase: gpmB (MODMU_1871).
8) Adenosine-GDP-cobinamide + alpha-Ribazole => Cobamide coenzyme. Cobamide coenzyme + GMP <=> Adenosine-GDP-cobinamide + alpha-Ribazole (R05223, EC 2.7.8.26). Catalysed by adenosylcobinamide-GDP ribazoletransferase: cobS (MODMU_0669).

[Reaction sequence 2]
1) L-Glutamyl-tRNA(Glu) => (S)-4-Amino-5-oxopentanoate. L-Glutamyl-tRNA(Glu) + NADPH + H+ <=> (S)-4-Amino-5-oxopentanoate + tRNA(Glu) + NADP+ (R04109, EC 1.2.1.70). Catalysed by glutamyl-tRNA reductase: hemA (MODMU_2514), hemA (MODMU_4995).
2) (S)-4-Amino-5-oxopentanoate => 5-Aminolevulinate. 5-Aminolevulinate <=> (S)-4-Amino-5-oxopentanoate (R02272, EC 5.4.3.8). Catalysed by glutamate-1-semialdehyde 2,1-aminomutase: hemL (MODMU_4991).
3) 5-Aminolevulinate => Porphobilinogen. 2 5-Aminolevulinate <=> Porphobilinogen + 2 H2O (R00036, EC 4.2.1.24). Catalysed by porphobilinogen synthase: hemB (MODMU_4992).
4) Porphobilinogen => Hydroxymethylbilane. 4 Porphobilinogen + H2O <=> Hydroxymethylbilane + 4 Ammonia (R00084, EC 2.5.1.61). Catalysed by hydroxymethylbilane synthase: hemC (MODMU_4994).
5) Hydroxymethylbilane => Uroporphyrinogen III. Hydroxymethylbilane <=> Uroporphyrinogen III + H2O (R03165, EC 4.2.1.75). Catalysed by uroporphyrinogen-III synthase: MODMU_3230; uroporphyrinogen III methyltransferase / synthase: hemD (MODMU_4993).
6) Uroporphyrinogen III => Coproporphyrinogen III. Uroporphyrinogen III <=> Coproporphyrinogen III + 4 CO2 (R03197, EC 4.1.1.37). Catalysed by uroporphyrinogen decarboxylase: hemE (MODMU_3908).
7) Coproporphyrinogen III => Coproporphyrin III. Coproporphyrinogen III + 3 Oxygen <=> Coproporphyrin III + 3 Hydrogen peroxide (R04178, EC 1.3.3.15). Catalysed by protoporphyrinogen/coproporphyrinogen III oxidase: hemY (MODMU_3907).
8) Coproporphyrin III => Fe-coproporphyrin III. Fe-coproporphyrin III + 2 H+ <=> Coproporphyrin III + Fe2+ (R11329, EC 4.99.1.9). Catalysed by protoporphyrin/coproporphyrin ferrochelatase: hemH (MODMU_2063).
9) Fe-coproporphyrin III => Heme. Fe-coproporphyrin III + 2 Hydrogen peroxide <=> Heme + 2 CO2 + 4 H2O (R11522, EC 1.3.98.5). Catalysed by hydrogen peroxide-dependent heme synthase: MODMU_3905.

[Reaction sequence 3]
1) L-Glutamyl-tRNA(Glu) => (S)-4-Amino-5-oxopentanoate. Reaction R04109 (hemA), as in step 1 of reaction sequence 2.
2) (S)-4-Amino-5-oxopentanoate => 5-Aminolevulinate. Reaction R02272 (hemL), as in step 2 of reaction sequence 2.
3) 5-Aminolevulinate => Porphobilinogen. Reaction R00036 (hemB), as in step 3 of reaction sequence 2.
4) Porphobilinogen => Hydroxymethylbilane. Reaction R00084 (hemC), as in step 4 of reaction sequence 2.
5) Hydroxymethylbilane => Uroporphyrinogen III. Reaction R03165 (MODMU_3230, hemD), as in step 5 of reaction sequence 2.
6) Uroporphyrinogen III => Precorrin 2. 2 S-Adenosyl-L-methionine + Uroporphyrinogen III <=> 2 S-Adenosyl-L-homocysteine + Precorrin 2 (R03194, EC 2.1.1.107). Catalysed by uroporphyrin-III C-methyltransferase / precorrin-2 dehydrogenase / sirohydrochlorin ferrochelatase: cysG (MODMU_0617); uroporphyrinogen III methyltransferase / synthase: hemD.
7) Precorrin 2 => Sirohydrochlorin. Precorrin 2 + NAD+ <=> Sirohydrochlorin + NADH + H+ (R03947, EC 1.3.1.76). Catalysed by uroporphyrin-III C-methyltransferase / precorrin-2 dehydrogenase / sirohydrochlorin ferrochelatase: cysG.
8) Sirohydrochlorin => Siroheme. Siroheme + 2 H+ <=> Fe2+ + Sirohydrochlorin (R02864, EC 4.99.1.4). Catalysed by uroporphyrin-III C-methyltransferase / precorrin-2 dehydrogenase / sirohydrochlorin ferrochelatase: cysG.

[Reaction sequence 4 (genes listed for only part of it)]
1) GTP => Formamidopyrimidine nucleoside triphosphate. GTP + H2O <=> Formamidopyrimidine nucleoside triphosphate (R00428, EC 3.5.4.16). Catalysed by GTP cyclohydrolase IA: folE (MODMU_0727).
2) Formamidopyrimidine nucleoside triphosphate => 2,5-Diaminopyrimidine nucleoside triphosphate. Formamidopyrimidine nucleoside triphosphate + H2O <=> 2,5-Diaminopyrimidine nucleoside triphosphate + Formate (R05046, EC 3.5.4.16). Catalysed by GTP cyclohydrolase IA: folE.
3) 2,5-Diaminopyrimidine nucleoside triphosphate <=> 2,5-Diamino-6-(5'-triphosphoryl-3',4'-trihydroxy-2'-oxopentyl)-amino-4-oxopyrimidine (R05048, EC 3.5.4.16). Catalysed by GTP cyclohydrolase IA: folE.
4) 2,5-Diamino-6-(5'-triphosphoryl-3',4'-trihydroxy-2'-oxopentyl)-amino-4-oxopyrimidine => 7,8-Dihydroneopterin 3'-triphosphate. 7,8-Dihydroneopterin 3'-triphosphate + H2O <=> 2,5-Diamino-6-(5'-triphosphoryl-3',4'-trihydroxy-2'-oxopentyl)-amino-4-oxopyrimidine (R04639, EC 3.5.4.16). Catalysed by GTP cyclohydrolase IA: folE.
5) 7,8-Dihydroneopterin 3'-triphosphate => Dihydroneopterin phosphate. Reaction R04638. No gene is listed for this step.
6) Dihydroneopterin phosphate => 7,8-Dihydroneopterin. Reaction R04621. No gene is listed for this step.
- Alternative to steps 5-6: 7,8-Dihydroneopterin 3'-triphosphate => 7,8-Dihydroneopterin. 7,8-Dihydroneopterin 3'-triphosphate + 3 H2O <=> 7,8-Dihydroneopterin + 3 Orthophosphate (R04620, EC 3.1.3.1). Catalysed by alkaline phosphatase: phoA (MODMU_2822), MODMU_4226; alkaline phosphatase D: MODMU_2137.
7) 7,8-Dihydroneopterin => 6-(Hydroxymethyl)-7,8-dihydropterin. 7,8-Dihydroneopterin <=> Glycolaldehyde + 6-(Hydroxymethyl)-7,8-dihydropterin (R03504, EC 4.1.2.25). Catalysed by 7,8-dihydroneopterin aldolase/epimerase/oxygenase: folB (MODMU_0729).
8) 6-(Hydroxymethyl)-7,8-dihydropterin => 6-Hydroxymethyl-7,8-dihydropterin diphosphate. ATP + 6-(Hydroxymethyl)-7,8-dihydropterin <=> AMP + 6-Hydroxymethyl-7,8-dihydropterin diphosphate (R03503, EC 2.7.6.3). Catalysed by 2-amino-4-hydroxy-6-hydroxymethyldihydropteridine diphosphokinase: folK (MODMU_0730).
9) From the product of step 7: 6-(Hydroxymethyl)-7,8-dihydropterin => Dihydropteroate. 6-(Hydroxymethyl)-7,8-dihydropterin + 4-Aminobenzoate <=> Dihydropteroate + H2O (R03066, EC 2.5.1.15). Catalysed by dihydropteroate synthase: folP (MODMU_0310), folP (MODMU_0728), MODMU_3079.
10) From the product of step 8: 6-Hydroxymethyl-7,8-dihydropterin diphosphate => Dihydropteroate. 6-Hydroxymethyl-7,8-dihydropterin diphosphate + 4-Aminobenzoate <=> Diphosphate + Dihydropteroate (R03067, EC 2.5.1.15). Catalysed by dihydropteroate synthase: folP, MODMU_3079.
11) Dihydropteroate => Dihydrofolate. ATP + Dihydropteroate + L-Glutamate <=> ADP + Orthophosphate + Dihydrofolate (R02237, EC 6.3.2.12, 6.3.2.17). Catalysed by dihydrofolate synthase / folylpolyglutamate synthase: folC (MODMU_1713).
12) Dihydrofolate <=> Tetrahydrofolate. Tetrahydrofolate + NAD+ <=> Dihydrofolate + NADH + H+ (R00936, EC 1.5.1.3). Catalysed by dihydrofolate reductase: folA (MODMU_4340). Alternatively: Tetrahydrofolate + NADP+ <=> Dihydrofolate + NADPH + H+ (R00939, EC 1.5.1.3). Catalysed by dihydrofolate reductase: folA.

[Reaction sequence 5]
1) L-Aspartate => Iminoaspartate. L-Aspartate + Oxygen <=> Iminoaspartate + Hydrogen peroxide (R00481, EC 1.4.3.16). Catalysed by L-aspartate oxidase: nadB (MODMU_0743).
2) Iminoaspartate => Quinolinate. Quinolinate + 2 H2O + Orthophosphate <=> Iminoaspartate + Glycerone phosphate (R04292, EC 2.5.1.72). Catalysed by quinolinate synthase: nadA (MODMU_1872).
3) Quinolinate => Nicotinate D-ribonucleotide. Nicotinate D-ribonucleotide + Diphosphate + CO2 <=> Quinolinate + 5-Phospho-alpha-D-ribose 1-diphosphate (R03348, EC 2.4.2.19). Catalysed by nicotinate-nucleotide pyrophosphorylase (carboxylating): nadC (MODMU_0744).
4) Nicotinate D-ribonucleotide => Deamino-NAD+. ATP + Nicotinate D-ribonucleotide <=> Diphosphate + Deamino-NAD+ (R03005, EC 2.7.7.18). Catalysed by nicotinate-nucleotide adenylyltransferase: MODMU_1734.
5) Deamino-NAD+ => NAD+. ATP + Deamino-NAD+ + Ammonia <=> AMP + Diphosphate + NAD+ (R00189, EC 6.3.1.5). Catalysed by NAD+ synthase: nadE (MODMU_1652). Alternatively: ATP + Deamino-NAD+ + L-Glutamine + H2O <=> AMP + Diphosphate + NAD+ + L-Glutamate (R00257, EC 6.3.5.1). Catalysed by NAD+ synthase (glutamine-hydrolysing): nadE (MODMU_1898).

[Reaction sequence 6]
1) UMP <=> UDP. ATP + UMP <=> ADP + UDP (R00158, EC 2.7.4.22). Catalysed by uridylate kinase: pyrH (MODMU_4398).
2) UDP <=> UTP. ATP + UDP <=> ADP + UTP (R00156, EC 2.7.4.6). Catalysed by nucleoside-diphosphate kinase: ndk (MODMU_1718).
3) UTP => CTP. ATP + UTP + Ammonia <=> ADP + Orthophosphate + CTP (R00571, EC 6.3.4.2). Catalysed by CTP synthase: pyrG (MODMU_3172). Alternatively: ATP + UTP + L-Glutamine + H2O <=> ADP + Orthophosphate + CTP + L-Glutamate (R00573, EC 6.3.4.2). Catalysed by CTP synthase: pyrG.
4) CTP <=> CDP. ATP + CDP <=> ADP + CTP (R00570, EC 2.7.4.6). Catalysed by nucleoside-diphosphate kinase: ndk.

[Reaction sequence 7]
1) L-Valine <=> 3-Methyl-2-oxobutanoic acid. L-Valine + 2-Oxoglutarate <=> 3-Methyl-2-oxobutanoic acid + L-Glutamate (R01214, EC 2.6.1.42). Catalysed by branched-chain amino acid aminotransferase: ilvE (MODMU_4366).
2) 3-Methyl-2-oxobutanoic acid => 2-Dehydropantoate. 5,10-Methylenetetrahydrofolate + 3-Methyl-2-oxobutanoic acid + H2O <=> Tetrahydrofolate + 2-Dehydropantoate (R01226, EC 2.1.2.11). Catalysed by 3-methyl-2-oxobutanoate hydroxymethyltransferase: panB (MODMU_1897).
3) 2-Dehydropantoate => (R)-Pantoate. (R)-Pantoate + NADP+ <=> 2-Dehydropantoate + NADPH + H+ (R02472, EC 1.1.1.169). Catalysed by 2-dehydropantoate 2-reductase: panE (MODMU_4016).
4) New starting compound: L-Aspartate => beta-Alanine. L-Aspartate <=> beta-Alanine + CO2 (R00489, EC 4.1.1.11). Catalysed by aspartate 1-decarboxylase: panD (MODMU_0742).
5) (R)-Pantoate + beta-Alanine => Pantothenate. ATP + (R)-Pantoate + beta-Alanine <=> AMP + Diphosphate + Pantothenate (R02473, EC 6.3.2.1). Catalysed by pantoate--beta-alanine ligase: panC (MODMU_0741).

[Reaction sequence 8]
1) Pantothenate => D-4'-Phosphopantothenate. ATP + Pantothenate <=> ADP + D-4'-Phosphopantothenate (R03018, EC 2.7.1.33). Catalysed by type I pantothenate kinase: coaA (MODMU_2661); type III pantothenate kinase: coaX (MODMU_0745).
2) D-4'-Phosphopantothenate => (R)-4'-Phosphopantothenoyl-L-cysteine. CTP + D-4'-Phosphopantothenate + L-Cysteine <=> CMP + Diphosphate + (R)-4'-Phosphopantothenoyl-L-cysteine (R04231, EC 6.3.2.5). Catalysed by phosphopantothenoylcysteine decarboxylase / phosphopantothenate---cysteine ligase: coaBC (MODMU_3312).
3) (R)-4'-Phosphopantothenoyl-L-cysteine => Pantetheine 4'-phosphate. (R)-4'-Phosphopantothenoyl-L-cysteine <=> Pantetheine 4'-phosphate + CO2 (R03269, EC 4.1.1.36). Catalysed by phosphopantothenoylcysteine decarboxylase / phosphopantothenate---cysteine ligase: coaBC.
4) Pantetheine 4'-phosphate => Dephospho-CoA. ATP + Pantetheine 4'-phosphate <=> Diphosphate + Dephospho-CoA (R03035, EC 2.7.7.3). Catalysed by pantetheine-phosphate adenylyltransferase: coaD (MODMU_4442).
5) Dephospho-CoA => CoA. ATP + Dephospho-CoA <=> ADP + CoA (R00130, EC 2.7.1.24). Catalysed by dephospho-CoA kinase: coaE (MODMU_3378).

[Reaction sequence 9]
1) IMP => N6-(1,2-Dicarboxyethyl)-AMP. GTP + IMP + L-Aspartate <=> GDP + Orthophosphate + N6-(1,2-Dicarboxyethyl)-AMP (R01135, EC 6.3.4.4). Catalysed by adenylosuccinate synthase: purA (MODMU_5144).
2) N6-(1,2-Dicarboxyethyl)-AMP => AMP. N6-(1,2-Dicarboxyethyl)-AMP <=> Fumarate + AMP (R01083, EC 4.3.2.2). Catalysed by adenylosuccinate lyase: purB (MODMU_5137).
3) AMP => ADP. ATP + AMP <=> 2 ADP (R00127, EC 2.7.4.3). Catalysed by adenylate kinase: adk (MODMU_2410), adk (MODMU_4898).
4) ADP => ATP. ATP + NDP <=> ADP + Nucleoside triphosphate (R00331, EC 2.7.4.6). Catalysed by nucleoside-diphosphate kinase: ndk.

[Reaction sequence 10]
1) Octanoyl-[acp] => [Lipoyl-carrier protein E2]-N6-octanoyl-L-lysine. Octanoyl-[acp] + Lipoyl-carrier protein E2 <=> [Lipoyl-carrier protein E2]-N6-octanoyl-L-lysine + Acyl-carrier protein (R12427, EC 2.3.1.181). Catalysed by lipoyl(octanoyl) transferase: lipB (MODMU_3555).
2) [Lipoyl-carrier protein E2]-N6-octanoyl-L-lysine => Enzyme N6-(dihydrolipoyl)lysine. [Lipoyl-carrier protein E2]-N6-octanoyl-L-lysine + [Fe-S] cluster scaffold protein carrying a [4Fe-4S]2+ cluster + 2 S-Adenosyl-L-methionine + 2 Reduced [2Fe-2S] ferredoxin + 8 H+ <=> Enzyme N6-(dihydrolipoyl)lysine + [Fe-S] cluster scaffold protein + 2 Hydrogen sulfide + 4 Fe2+ + 2 L-Methionine + 2 5'-Deoxyadenosine + 2 Oxidized [2Fe-2S] ferredoxin (R12423, EC 2.8.1.8). Catalysed by lipoyl synthase: lipA (MODMU_1966).
3) From the substrate of step 1: Octanoyl-[acp] => [Glycine cleavage system H]-N6-octanoyl-L-lysine. Octanoyl-[acp] + Glycine cleavage system H <=> [Glycine cleavage system H]-N6-octanoyl-L-lysine + Acyl-carrier protein (R12428, EC 2.3.1.181). Catalysed by lipoyl(octanoyl) transferase: lipB.
4) [Glycine cleavage system H]-N6-octanoyl-L-lysine => Dihydrolipoylprotein. [Glycine cleavage system H]-N6-octanoyl-L-lysine + [Fe-S] cluster scaffold protein carrying a [4Fe-4S]2+ cluster + 2 S-Adenosyl-L-methionine + 2 Reduced [2Fe-2S] ferredoxin + 8 H+ <=> Dihydrolipoylprotein + [Fe-S] cluster scaffold protein + 2 Hydrogen sulfide + 4 Fe2+ + 2 L-Methionine + 2 5'-Deoxyadenosine + 2 Oxidized [2Fe-2S] ferredoxin (R12424, EC 2.8.1.8). Catalysed by lipoyl synthase: lipA.

[Reaction sequence 11 (genes listed for only part of it)]
1) Uroporphyrinogen III => Precorrin 2. Reaction R03194 (cysG, hemD), as in step 6 of reaction sequence 3.
2) Precorrin 2 => Precorrin 3A. S-Adenosyl-L-methionine + Precorrin 2 <=> S-Adenosyl-L-homocysteine + Precorrin 3A + H+ (R03948, EC 2.1.1.130). Catalysed by precorrin-2 C20-methyltransferase / precorrin-3B C17-methyltransferase: cobIJ (MODMU_0655).
3) Precorrin 3A => Precorrin 3B. Precorrin 3A + Oxygen + NADH + H+ <=> Precorrin 3B + NAD+ + H2O (R05217, EC 1.14.13.83). Catalysed by precorrin-3B synthase: cobG (MODMU_0657).
4) Precorrin 3B => Precorrin 4. S-Adenosyl-L-methionine + Precorrin 3B <=> S-Adenosyl-L-homocysteine + Precorrin 4 (R05180, EC 2.1.1.131). Catalysed by precorrin-2 C20-methyltransferase / precorrin-3B C17-methyltransferase: cobIJ.
5) Precorrin 4 => Precorrin 5. S-Adenosyl-L-methionine + Precorrin 4 <=> S-Adenosyl-L-homocysteine + Precorrin 5 (R05181, EC 2.1.1.133). Catalysed by precorrin-4/cobalt-precorrin-4 C11-methyltransferase: cobM (MODMU_0645).
6) Precorrin 5 => Precorrin 6X. Reaction R05219. No gene is listed for this step.
7) Precorrin 6X => Precorrin 6Y. Precorrin 6Y + NADP+ <=> Precorrin 6X + NADPH + H+ (R05150, EC 1.3.1.54). Catalysed by precorrin-6A/cobalt-precorrin-6A reductase: cobK (MODMU_0647).
8) Precorrin 6Y => Precorrin 8X. 2 S-Adenosyl-L-methionine + Precorrin 6Y <=> 2 S-Adenosyl-L-homocysteine + Precorrin 8X + CO2 (R05149, EC 2.1.1.132). Catalysed by precorrin-6B C5,15-methyltransferase / cobalt-precorrin-6B C5,C15-methyltransferase: cobL (MODMU_0644).
9) Precorrin 8X <=> Hydrogenobyrinate (R05177, EC 5.4.99.61). Catalysed by precorrin-8X/cobalt-precorrin-8 methylmutase: cobH (MODMU_0656).
10) Hydrogenobyrinate => Hydrogenobyrinate a,c diamide. Hydrogenobyrinate + 2 L-Glutamine + 2 ATP + 2 H2O <=> Hydrogenobyrinate a,c diamide + 2 Orthophosphate + 2 L-Glutamate + 2 ADP (R05224, EC 6.3.5.9). Catalysed by cobyrinic acid a,c-diamide synthase: cobB (MODMU_0624).
11) Hydrogenobyrinate a,c diamide => Cob(II)yrinate a,c diamide. Hydrogenobyrinate a,c diamide + Cobalt ion + ATP + H2O <=> Cob(II)yrinate a,c diamide + Orthophosphate + ADP + H+ (R05227, EC 6.6.1.2). Catalysed by cobaltochelatase CobN: cobN (MODMU_0665).

[Reaction sequence 12 (genes listed for only part of it)]
1) L-Glutamate => L-Glutamyl-tRNA(Glu). tRNA(Glu) + L-Glutamate + ATP <=> L-Glutamyl-tRNA(Glu) + Diphosphate + AMP (R05578, EC 6.1.1.17). Catalysed by glutamyl-tRNA synthetase: gltX (MODMU_4469).
2) L-Glutamyl-tRNA(Glu) => (S)-4-Amino-5-oxopentanoate. Reaction R04109 (hemA), as in step 1 of reaction sequence 2.
3) (S)-4-Amino-5-oxopentanoate => 5-Aminolevulinate. Reaction R02272 (hemL), as in step 2 of reaction sequence 2.
4) 5-Aminolevulinate => Porphobilinogen. Reaction R00036 (hemB), as in step 3 of reaction sequence 2.
5) Porphobilinogen => Hydroxymethylbilane. Reaction R00084 (hemC), as in step 4 of reaction sequence 2.
6) Hydroxymethylbilane => Uroporphyrinogen III. Reaction R03165 (MODMU_3230, hemD), as in step 5 of reaction sequence 2.
7) Uroporphyrinogen III => Coproporphyrinogen III. Reaction R03197 (hemE), as in step 6 of reaction sequence 2.
8) Coproporphyrinogen III => Protoporphyrinogen IX. Reaction R03220 or R06895. No gene is listed for this step.
9) Protoporphyrinogen IX => Protoporphyrin. Protoporphyrinogen IX + 3 Oxygen <=> Protoporphyrin + 3 Hydrogen peroxide (R03222, EC 1.3.3.4). Catalysed by protoporphyrinogen/coproporphyrinogen III oxidase: hemY.
10) Protoporphyrin => Heme. Protoporphyrin + Fe2+ <=> Heme + 2 H+ (R00310, EC 4.98.1.1). Catalysed by protoporphyrin/coproporphyrin ferrochelatase: hemH.

[Reaction sequence 13 (genes listed for only part of it)]
1) GTP => 2,5-Diamino-6-(5-phospho-D-ribosylamino)pyrimidin-4(3H)-one. GTP + 4 H2O <=> Formate + 2,5-Diamino-6-(5-phospho-D-ribosylamino)pyrimidin-4(3H)-one + 2 Orthophosphate (R00425, EC 3.5.4.25). Catalysed by 3,4-dihydroxy 2-butanone 4-phosphate synthase / GTP cyclohydrolase II: ribBA (MODMU_3298).
2) 2,5-Diamino-6-(5-phospho-D-ribosylamino)pyrimidin-4(3H)-one => 5-Amino-6-(5'-phosphoribosylamino)uracil. 2,5-Diamino-6-(5-phospho-D-ribosylamino)pyrimidin-4(3H)-one + H2O <=> 5-Amino-6-(5'-phosphoribosylamino)uracil + Ammonia (R03459, EC 3.5.4.26). Catalysed by diaminohydroxyphosphoribosylaminopyrimidine deaminase / 5-amino-6-(5-phosphoribosylamino)uracil reductase: ribD (MODMU_3300).
3) 5-Amino-6-(5'-phosphoribosylamino)uracil => 5-Amino-6-(5'-phospho-D-ribitylamino)uracil. 5-Amino-6-(5'-phospho-D-ribitylamino)uracil + NADP+ <=> 5-Amino-6-(5'-phosphoribosylamino)uracil + NADPH + H+ (R03458, EC 1.1.1.193). Catalysed by diaminohydroxyphosphoribosylaminopyrimidine deaminase / 5-amino-6-(5-phosphoribosylamino)uracil reductase: ribD.
4) 5-Amino-6-(5'-phospho-D-ribitylamino)uracil => 5-Amino-6-(1-D-ribitylamino)uracil. Reaction R07280. No gene is listed for this step.
5) New starting compound: D-Ribulose 5-phosphate => L-3,4-Dihydroxybutan-2-one 4-phosphate. D-Ribulose 5-phosphate <=> L-3,4-Dihydroxybutan-2-one 4-phosphate + Formate (R07281, EC 4.1.99.12). Catalysed by 3,4-dihydroxy 2-butanone 4-phosphate synthase / GTP cyclohydrolase II: ribBA.
6) 5-Amino-6-(1-D-ribitylamino)uracil + L-3,4-Dihydroxybutan-2-one 4-phosphate => 6,7-Dimethyl-8-(D-ribityl)lumazine. 5-Amino-6-(1-D-ribitylamino)uracil + L-3,4-Dihydroxybutan-2-one 4-phosphate <=> 6,7-Dimethyl-8-(D-ribityl)lumazine + 2 H2O + Orthophosphate (R04457, EC 2.5.1.78). Catalysed by 6,7-dimethyl-8-ribityllumazine synthase: ribH (MODMU_3297).
7) 6,7-Dimethyl-8-(D-ribityl)lumazine => Riboflavin. 2 6,7-Dimethyl-8-(D-ribityl)lumazine <=> Riboflavin + 5-Amino-6-(1-D-ribitylamino)uracil (R00066, EC 2.5.1.9). Catalysed by riboflavin synthase: ribE (MODMU_3299).
8) Riboflavin => FMN. ATP + Riboflavin <=> ADP + FMN (R00549, EC 2.7.1.26). Catalysed by riboflavin kinase / FMN adenylyltransferase: ribF (MODMU_4365).
9) FMN => FAD. ATP + FMN <=> Diphosphate + FAD (R00161, EC 2.7.7.2). Catalysed by riboflavin kinase / FMN adenylyltransferase: ribF.

[Reaction sequence 14]
1) Chorismate <=> Isochorismate (R01717, EC 5.4.4.2). Catalysed by menaquinone-specific isochorismate synthase: entC (MODMU_4975).
2) Isochorismate => 2-Succinyl-5-enolpyruvyl-6-hydroxy-3-cyclohexene-1-carboxylate. Isochorismate + 2-Oxoglutarate <=> 2-Succinyl-5-enolpyruvyl-6-hydroxy-3-cyclohexene-1-carboxylate + CO2 (R08165, EC 2.2.1.9). Catalysed by 2-succinyl-5-enolpyruvyl-6-hydroxy-3-cyclohexene-1-carboxylate synthase: menD (MODMU_4977).

The pathway described above: Biosynthesis of cofactors - Modestobacter italicus
KEGG pathway mmar01240
Class: Pathway map
